Path2Models BMID000000142322: Terpenoid backbone biosynthesis
Organism: Propionibacterium avidum 44067
17 reactions and 12 genes.
The model assigns no subsystems; reactions are grouped by the KEGG pathway of their KEGG reaction, so a group may be only a fragment of its pathway. Arrows are two-way because the pipeline did not curate directions.

1. 1-Deoxy-D-xylulose-5-phosphate pyruvate-lyase (carboxylating) (MNXR1819_i), EC 2.2.1.7
   H(+) + pyruvate + D-glyceraldehyde 3-phosphate <-> CO(2) + 1-deoxy-D-xylulose 5-phosphate(2-)  (intracellular)
   Genes: dxs [PALO_05675]

2. 1-Deoxy-D-xylulose-5-phosphate isomeroreductase (MNXR1818_i), EC 1.1.1.267
   H(+) + NADPH + 1-deoxy-D-xylulose 5-phosphate(2-) <-> 2-C-methyl-D-erythritol 4-phosphate(2-) + NADP(+)  (intracellular)
   Genes: dxr [PALO_03430]

3. CTP: 2-C-Methyl-D-erythritol 4-phosphate cytidylyltransferase (MNXR3483_i), EC 2.7.7.60
   H(+) + diphosphate(3-) + 4-CDP-2-C-methyl-D-erythritol(2-) <-> H(+) + 2-C-methyl-D-erythritol 4-phosphate(2-) + CTP(3-)  (intracellular)
   Genes: ispD [PALO_08795]

4. dimethyallyl diphosphate:NADP+ oxidoreductase (MNXR57608_i), EC 1.17.1.2
   Dimethylallyl diphosphate + H2O + NADP(+) <-> H(+) + NADPH + 1-hydroxy-2-methyl-2-(E)-butenyl 4-diphosphate  (intracellular)
   Genes: PALO_RS07935 [PALO_07915]

5. (E)-4-hydroxy-3-methylbut-2-en-1-yl-diphosphate:oxidized ferredoxin oxidoreductase (hydrating) (MNXR57061_i), EC 1.17.7.1
   H(+) + 2-C-methyl-D-erythritol 2,4-cyclic diphosphate(2-) + 2 reduced ferredoxin <-> 2 oxidized ferredoxin + H2O + 1-hydroxy-2-methyl-2-(E)-butenyl 4-diphosphate  (intracellular)
   Genes: ispG [PALO_03445]

6. R08210 (MNXR55241_i), EC 1.17.1.2
   Dimethylallyl diphosphate + H2O + NAD(+) <-> H(+) + NADH(2-) + 1-hydroxy-2-methyl-2-(E)-butenyl 4-diphosphate  (intracellular)
   Genes: PALO_RS07935 [PALO_07915]

7. isopentenyl-diphosphate:NAD(P)+ oxidoreductase (MNXR57060_i), EC 1.17.1.2
   H2O + NADP(+) + Isopentenyl diphosphate <-> H(+) + NADPH + 1-hydroxy-2-methyl-2-(E)-butenyl 4-diphosphate  (intracellular)
   Genes: PALO_RS07935 [PALO_07915]

8. isopentenyl-diphosphate:NAD+ oxidoreductase (MNXR55660_i), EC 1.17.1.2
   H2O + NAD(+) + Isopentenyl diphosphate <-> H(+) + NADH(2-) + 1-hydroxy-2-methyl-2-(E)-butenyl 4-diphosphate  (intracellular)
   Genes: PALO_RS07935 [PALO_07915]

9. ATP:4-(Cytidine 5'-diphospho)-2-C-methyl-D-erythritol 2-phosphotransferase (MNXR1102_i), EC 2.7.1.148
   H(+) + 4-CDP-2-C-methyl-D-erythritol 2-phosphate + ADP <-> 4-CDP-2-C-methyl-D-erythritol(2-) + ATP  (intracellular)
   Genes: PALO_RS08190 [PALO_08145]

10. 2-Phospho-4-(cytidine 5'-diphospho)-2-C-methyl-D-erythritol CMP-lyase (cyclizing) (MNXR3474_i), EC 4.6.1.12
   4-CDP-2-C-methyl-D-erythritol 2-phosphate <-> 2-C-methyl-D-erythritol 2,4-cyclic diphosphate(2-) + CMP  (intracellular)
   Genes: ispF [PALO_08790]

11. Isopentenyl-diphosphate delta3-delta2-isomerase (MNXR55657_i), EC 5.3.3.2
   Dimethylallyl diphosphate <-> Isopentenyl diphosphate  (intracellular)
   Genes: idi [PALO_00525]

12. GPPSYN-RXN (MNXR55238_i), EC 2.5.1.1, 2.5.1.10, 2.5.1.29
   Dimethylallyl diphosphate + Isopentenyl diphosphate <-> Geranyl diphosphate + diphosphate(3-)  (intracellular)
   Genes: PALO_RS07200 [PALO_07160]

13. Z-farnesyl diphosphate synthase (MNXR57259_i), EC 2.5.1.68
   3 H(+) + Geranyl diphosphate + Isopentenyl diphosphate <-> diphosphate(3-) + (2Z,6E)-Farnesyl diphosphate  (intracellular)
   Genes: uppS [PALO_07950]

14. Geranyl-diphosphate:isopentenyl-diphosphate geranyltrans-transferase (MNXR55607_i), EC 2.5.1.1, 2.5.1.10, 2.5.1.29
   Geranyl diphosphate + Isopentenyl diphosphate <-> diphosphate(3-) + Farnesyl diphosphate  (intracellular)
   Genes: PALO_RS07200 [PALO_07160]

15. (2E,6E)-farnesyl-diphosphate:isopentenyl-diphosphate cistransferase (adding 8 isopentenyl units) (MNXR55990_i), EC 2.5.1.31
   Farnesyl diphosphate + 8 Isopentenyl diphosphate <-> 8 diphosphate(3-) + Undecaprenyl diphosphate  (intracellular)
   Genes: PALO_RS06400 [PALO_06360]

16. trans,trans-Farnesyl-diphosphate:isopentenyl-diphosphate farnesyltranstransferase (MNXR55435_i), EC 2.5.1.29
   Farnesyl diphosphate + Isopentenyl diphosphate <-> diphosphate(3-) + Geranylgeranyl diphosphate  (intracellular)
   Genes: PALO_RS07200 [PALO_07160]

17. (2E,6E)-farnesyl-diphosphate:isopentenyl-diphosphate farnesyltranstransferase (adding 4 isopentenyl units) (MNXR57009_i), EC 2.5.1.30
   Farnesyl diphosphate + 4 Isopentenyl diphosphate <-> 4 diphosphate(3-) + all-trans-Heptaprenyl diphosphate  (intracellular)
   Genes: PALO_RS01355 [PALO_01385]